Pseudomonas_aeruginosa_F63912_SEED_model (liaochen1988/Source_code_for_Pseudomonas_Metabolomics_Paper): Carbon fixation in photosynthetic organisms
Organism: Pseudomonas aeruginosa
5 reactions and 5 genes.
The model file names no subsystems; reactions are grouped by the subsystem or pathway that their identifiers have in BiGG, VMH, KEGG or MetaCyc, so a group may be only a fragment of its pathway.

- ATP + D-Ribulose5-phosphate <=> ADP + H+ + D-Ribulose 1,5-bisphosphate in the cytosol_0. ATP:D-ribulose-5-phosphate 1-phosphotransferase (EC 2.7.1.19), encoded by fig|287.6618.peg.3415.
- Sedoheptulose 1,7-bisphosphate <=> Glycerone-phosphate + D-Erythrose4-phosphate in the cytosol_0. Sedoheptulose 1,7-bisphosphate D-glyceraldehyde-3-phosphate-lyase (EC 4.1.2.-, 4.1.2.13), encoded by fig|287.6618.peg.620.
- D-fructose-6-phosphate + Glyceraldehyde3-phosphate <=> D-Xylulose5-phosphate + D-Erythrose4-phosphate in the cytosol_0. D Fructose 6 phosphate D glyceraldehyde 3 phosphate glycolaldehyde transferase (EC 2.2.1.1), encoded by fig|287.6618.peg.613.
- H2O + Sedoheptulose 1,7-bisphosphate => Phosphate + Sedoheptulose7-phosphate in the cytosol_0. Sedoheptulose 1,7-bisphosphate 1-phosphohydrolase (EC 3.1.3.11, 3.1.3.37), encoded by fig|287.6618.peg.6.
- Phosphate + D-fructose-6-phosphate => H2O + Acetylphosphate + D-Erythrose4-phosphate in the cytosol_0. D fructose 6 phosphate D erythrose 4 phosphate lyase adding phosphate acetyl phosphate forming (EC 4.1.2.22), encoded by fig|287.6618.peg.1444.

Genes: fig|287.6618.peg.3415, fig|287.6618.peg.620, fig|287.6618.peg.6, fig|287.6618.peg.1444, fig|287.6618.peg.613